Benzoate degradation in Amphibacillus xylanus (strain ATCC 51415 / DSM 6626 / JCM 7361 / LMG 17667 / NBRC 15112 / Ep01)
Subsystem of Path2Models BMID000000142278, a genome-scale metabolic model of Amphibacillus xylanus (strain ATCC 51415 / DSM 6626 / JCM 7361 / LMG 17667 / NBRC 15112 / Ep01). It holds 4 reactions and 4 genes.
The model assigns no subsystems; reactions are grouped by the KEGG pathway of their KEGG reaction, so a group may be only a fragment of its pathway. Arrows are two-way because the pipeline did not curate directions.

- CoA + acetoacetyl-CoA(4-) <=> 2 acetyl-CoA(4-) in the intracellular. Acetyl-CoA:acetyl-CoA C-acetyltransferase (EC 2.3.1.16, 2.3.1.9), encoded by AXY_13160.
- H(+) + NADH(2-) + acetyl-CoA(4-) <=> CoA + acetaldehyde + NAD(+) in the intracellular. acetaldehyde:NAD+ oxidoreductase (CoA-acetylating) (EC 1.2.1.10), encoded by AXY_03010.
- H(+) + 2-(carboxylatomethyl)-5-oxo-2,5-dihydro-2-furoate(2-) <=> CO(2) + 5-oxo-4,5-dihydro-2-furylacetate in the intracellular. 4-Carboxymuconolactone carboxy-lyase (EC 4.1.1.44), encoded by AXY_23070.
- (3E)-2-oxohex-3-enedioate <=> (3E)-2-oxohex-3-enedioate in the intracellular. R03966 (EC 5.3.2.-, 5.3.2.6), encoded by AXY_19820.